AGORA2 Bacillus cereus Rock3 42: Xenobiotics metabolism
Organism: Bacillus cereus Rock3 42
43 reactions and 54 genes.

reaction | equation | compartment | EC | gene rule | PMID
APOR: alcophosphamide:NAD+ oxidoreductase | Aldophosphamide + H+ + NADH ⇌ Alcophosphamide + NAD+ | cytosol | - | WP_000437351.1 or BCERE0021_RS12915 or BCERE0021_RS10715 or WP_000645282.1 or BCERE0021_RS21300 or WP_001158516.1 or WP_000644534.1 or WP_000546054.1 | -
BDCOR: benzene-1,4-dicarboxylate, NADH:oxygen oxidoreductase | 1,4-Benzenedicarboxylic acid + H+ + NADH + O2 → (3S,4R)-3,4-Dihydroxycyclohexa-1,5-diene-1,4-dicarboxylate + NAD+ | cytosol | - | WP_000947702.1 | -
CBZALDDH: 2-carboxybenzaldehyde dehydrogenase | H2O + NAD+ + o-Formylbenzoic acid ⇌ 2 H+ + NADH + Phthalate | cytosol | - | BCERE0021_RS18210 or WP_001290628.1 or WP_000414849.1 or BCERE0021_RS11380 | -
CENLL: Cycloeucalenol lyase (cyclopropane-decyclizing) | Cycloeucalenol ⇌ Obtusifoliol | cytosol | - | WP_000216673.1 | -
CHAOR: Cyclohexylamine:oxygen oxidoreductase (deaminating) | Cyclohexylamine + H2O + O2 → Cyclohexanone + Hydrogen peroxide + Ammonium | cytosol | - | WP_001138569.1 or BCERE0021_RS21440 | -
HCHACHL: (1-Hydroxycyclohexan-1-yl)acetyl-CoA cyclohexanone-lyase | (1-Hydroxycyclohexan-1-yl)acetyl-CoA ⇌ Acetyl-CoA + Cyclohexanone + H+ | cytosol | - | WP_001254093.1 or BCERE0021_RS10010 | -
CHLAT: Acetyl-CoA:chloramphenicol O3-acetyltransferase | Acetyl-CoA + Chloramphenicol ⇌ Chloramphenicol 3-acetate + CoA | cytosol | - | BCERE0021_RS23115 or WP_001167604.1 | -
CHDAH: cyclohexane-1,2-dione acylhydrolase (decyclizing) | 6-Oxohexanoate + H+ ⇌ Cyclohexan-1,2-dione + H2O | cytosol | - | BCERE0021_RS01210 or WP_000674013.1 | -
CLPOR: cis-3-Chloro-2-propene-1-ol:NAD+ oxidoreductase | cis-3-Chloro-2-propene-1-ol + NAD+ ⇌ cis-3-Chloroallyl aldehyde + H+ + NADH | cytosol | - | WP_000645282.1 or BCERE0021_RS21300 or BCERE0021_RS10715 or BCERE0021_RS12915 or WP_000437351.1 or WP_000546054.1 or WP_000644534.1 or WP_001158516.1 | -
CMZNH: Cyromazine hydrolase | Cyclopropylmelamine + H2O + H+ ⇌ N-Cyclopropylammeline + Ammonium | cytosol | - | BCERE0021_RS20920 | -
CPAMLNH: N-Cyclopropylammeline Hydrolase | N-Cyclopropylammeline + H2O + H+ ⇌ N-Cyclopropylammelide + Ammonium | cytosol | - | BCERE0021_RS20920 | -
CPALDH: N-Cyclopropylammelide Hydrolase | N-Cyclopropylammelide + H2O + H+ ⇌ Cyanuric acid + Cyclopropylamine | cytosol | - | BCERE0021_RS20920 | -
CSPRNAH: Cephalosporin-C acetylhdrolase | Cephalosporin C + H2O ⇌ Acetate + Deacetylcephalosporin C + H+ | cytosol | - | WP_000758809.1 | -
DCMTHCL: Dichloromethane chloride-lyase (chloride-hydrolysing) | Dichloromethane + H2O ⇌ 2 Hydrochloric Acid + formaldehyde | cytosol | - | BCERE0021_RS05715 | -
FALDOR: formaldehyde:NAD+ oxidoreductase (mycothiol-formylating) | formaldehyde + Mycothiol + NAD+ ⇌ H+ + NADH + S-Formylmycothiol | cytosol | - | WP_001290628.1 or WP_000414849.1 or BCERE0021_RS11380 or BCERE0021_RS18210 | -
DHFUAH: 5,6-dihydro-5-fluorouracil amidohydrolase | 5,6-Dihydro-5-fluorouracil + H2O ⇌ alpha-Fluoro-beta-ureidopropionic acid + H+ | cytosol | - | BCERE0021_RS16200 or BCERE0021_RS15945 or BCERE0021_RS10565 | -
DOFCAH: 5-deoxy-5-fluorocytidine aminohydrolase | 5-Deoxy-5-fluorocytidine + H2O + H+ ⇌ 5-Deoxy-5-fluorouridine + Ammonium | cytosol | - | BCERE0021_RS19805 | -
EMCNDMT: S-adenosyl-L-methionine:erythromycin-D 3-O-methyltransferase | S-Adenosyl-L-homocysteine + Erythromycin B + H+ ⇌ S-Adenosyl-L-methionine + Erythromycin D | cytosol | - | BCERE0021_RS05665 or WP_000444388.1 | -
EMCNMT: S-adenosyl-L-methionine:erythromycin-C 3-O-methyltransferase | S-Adenosyl-L-homocysteine + Erythromycin A + H+ ⇌ S-Adenosyl-L-methionine + Erythromycin C | cytosol | - | BCERE0021_RS05665 or WP_000444388.1 | -
EODTNTH: 9,10-Epoxyoctadecatrienoate hydrolase | (10E,12Z,15Z)-(9S)-9-Hydroperoxyoctadeca-10,12,15-trienoic acid ⇌ 9,10-Epoxyoctadecatrienoic acid + H2O | cytosol | - | WP_000979543.1 | -
FDOUPT: ATP:5-fluorodeoxyuridine 5-phosphotransferase | 5-Fluorodeoxyuridine + ATP ⇌ 5-Fluorodeoxyuridine monophosphate + ADP | cytosol | - | WP_000380503.1 | -
FUMNPRT: 5-fluorouridine monophosphate:diphosphate phospho-alpha-D-ribosyl-transferase | 5-Fluorouracil + H+ + 5-Phospho-alpha-D-ribose 1-diphosphate ⇌ 5-Fluorouridine monophosphate + Diphosphate | cytosol | - | WP_000879029.1 or BCERE0021_RS01485 | -
GEMPPT: ATP:guanidinoethyyl-methyl-phosphate phosphotransferase | ATP + Guanidinoethyl methyl phosphate ⇌ ADP + H+ + N-Phosphoguanidinoethyl methyl phosphate | cytosol | - | BCERE0021_RS19160 or WP_000423561.1 | -
HBPSSH: 2-hydroxybiphenyl-2-sulfinate sulfohydrolase | H2O + 2-(2-Hydroxyphenyl)benzenesulfinate ⇌ 2-Hydroxybiphenyl + H+ + Sulfite | cytosol | - | BCERE0021_RS19290 or WP_000415206.1 or WP_001044731.1 | -
HMR_7038: Trichloroethanol:NAD+ Oxidoreductase | Chloral Hydrate + H+ + NADH → Trichloroethanol + H2O + NAD+ | cytosol | 1.1.1.1 | WP_000437351.1 or BCERE0021_RS12915 or BCERE0021_RS10715 or WP_000645282.1 or BCERE0021_RS21300 or WP_001158516.1 or WP_000644534.1 or WP_000546054.1 | -
HMSALDOR: 4-Hydroxymethylsalicylaldehyde: NAD+ Oxidoreductase | 2-Hydroxy-4-hydroxymethyl-benzaldehyde + H2O + NAD+ ⇌ 4-Hydroxymethylsalicylate + 2 H+ + NADH | cytosol | - | BCERE0021_RS18210 or WP_001290628.1 or BCERE0021_RS11380 or WP_000414849.1 | -
HNALDOR: 1-Hydroxy-2-naphthaldehyde: NAD+ Oxidoreductase | 1-Hydroxy-2-naphthaldehyde + H2O + NAD+ ⇌ 1-Hydroxy-2-naphthoate + 2 H+ + NADH | cytosol | - | BCERE0021_RS11380 or WP_000414849.1 or WP_001290628.1 or BCERE0021_RS18210 | -
HPTHOOR: 4-hydroxy-5-phenyltetrahydro-1,3-oxazin-2-one:NAD+ oxidoreductase | 4-Hydroxy-5-phenyltetrahydro-1,3-oxazin-2-one + NAD+ ⇌ 5-Phenyl-1,3-oxazinane-2,4-dione + H+ + NADH | cytosol | - | WP_000644534.1 or WP_001158516.1 or WP_000546054.1 or BCERE0021_RS12915 or BCERE0021_RS10715 or WP_000437351.1 or WP_000645282.1 or BCERE0021_RS21300 | -
IPNE: Isopenicillin N epimerase?è | Isopenicillin N ⇌ Penicillin N | cytosol | - | WP_002051129.1 or WP_001025580.1 | -
MDOCPPT: ATP:5-methyldeoxycytidine-5-phosphate phosphotransferase | ATP + Deoxy-5-methylcytidylate ⇌ 5-Methyldeoxycytidine diphosphate + ADP | cytosol | - | WP_001248052.1 or WP_000042663.1 | -
MSALDOR: 3-Methylsalicylaldehyde: NAD+ Oxidoreductase | H2O + 2-Hydroxy-3-methylbenzaldehyde + NAD+ ⇌ 3-Methylsalicylate + 2 H+ + NADH | cytosol | - | BCERE0021_RS18210 or WP_001290628.1 or WP_000414849.1 or BCERE0021_RS11380 | -
MTPOR: 6-mercaptopurin:oxygen oxidoreductase | Thiopurine + 2 H2O + 2 O2 → 6-Thiourate + 2 Hydrogen peroxide | cytosol | - | WP_000939587.1 | -
NPTHALDOR: 1-Naphthaldehyde: NAD+ Oxidoreductase | 1-Naphthaldehyde + H2O + NAD+ ⇌ alpha-Naphthoic acid + 2 H+ + NADH | cytosol | - | BCERE0021_RS18210 or WP_001290628.1 or WP_000414849.1 or BCERE0021_RS11380 | -
NPTHLTOR: 2-Naphthaldehyde: NAD+ Oxidoreductase | 2-Naphthaldehyde + H2O + NAD+ ⇌ beta-Naphthoic acid + 2 H+ + NADH | cytosol | - | WP_001290628.1 or BCERE0021_RS11380 or WP_000414849.1 or BCERE0021_RS18210 | -
PCNH: Penicillin hydrolase | H2O + Penicillin ⇌ H+ + Penicilloic acid | cytosol | - | BCERE0021_RS15945 or BCERE0021_RS16200 or BCERE0021_RS10565 | -
PNCLNH: Penicillin G Hydrolase | H2O + Penicillin G → Benzylpenicilloic acid + H+ | cytosol | - | BCERE0021_RS10565 or BCERE0021_RS15945 or BCERE0021_RS16200 | -
POXNH: Paraoxon Hydrolase | H2O + Paraoxon ⇌ 4-nitrophenolate + Diethylphosphoric acid + H+ | cytosol | - | WP_000687376.1 or BCERE0021_RS06375 | -
PTHNH: Parathion Hydrolase | H2O + Parathion ⇌ 4-nitrophenolate + Diethylthiophosphoric acid + H+ | cytosol | - | BCERE0021_RS06375 or WP_000687376.1 | -
PPDMCOR: 2-phenyl-1,3-propanediol monocarbamate:NAD+ oxidoreductase | 2-Phenyl-1,3-propanediol monocarbamate + NAD+ ⇌ 3-Carbamoyl-2-phenylpropionaldehyde + H+ + NADH | cytosol | - | WP_000644534.1 or WP_001158516.1 or WP_000546054.1 or BCERE0021_RS10715 or BCERE0021_RS12915 or WP_000437351.1 or BCERE0021_RS21300 or WP_000645282.1 | -
SMCNPT: ATP:streptomycin 6-phosphotransferase | ATP + Streptomycin ⇌ ADP + Streptomycin 6-phosphate | cytosol | - | BCERE0021_RS00050 or BCERE0021_RS00045 | -
TCLPOR: trans-3-Chloro-2-propene-1-ol:NAD+ oxidoreductase | NAD+ + trans-3-Chloro-2-propene-1-ol ⇌ H+ + NADH + trans-3-Chloroallyl aldehyde | cytosol | - | WP_000546054.1 or WP_001158516.1 or WP_000644534.1 or BCERE0021_RS21300 or WP_000645282.1 or WP_000437351.1 or BCERE0021_RS10715 or BCERE0021_RS12915 | -
TIMNPOR: 6-thioinosine 5-monophosphate:NAD+ oxidoreductase | 6-Thioinosine 5-monophosphate + H2O + NAD+ ⇌ 6-Thioxanthine 5-monophosphate + H+ + NADH | cytosol | - | WP_000264082.1 | -
VMCNPT: ATP:viomycin O-phosphotransferase | ATP + Viomycin ⇌ ADP + H+ + O-Phosphoviomycin | cytosol | - | WP_000715479.1 or WP_000085770.1 or BCERE0021_RS20730 or WP_000977678.1 | -